One subsystem of 1316254.3 (emmamglass/PATHGENN), a genome-scale metabolic model of Veillonella parvula HSIVP1: 72 reactions and 76 genes.
The model file names no subsystems; reactions are grouped by the subsystem or pathway that their identifiers have in BiGG, VMH, KEGG or MetaCyc, so a group may be only a fragment of its pathway.
Gene identifiers with a prefix, such as vpr:Vpar_0363, appear to be sequence matches in KEGG and can belong to other species.

1. Guanine Deaminase, EC 3.5.4.3
   Guanine + H2O + H+ -> XAN + NH3  (cytosol)
   Genes: vrm:44547418_00534

2. Xmp:Pyrophosphate Phosphoribosyltransferase, EC 2.4.2.22, 2.4.2.8
   PRPP + XAN -> PPi + H+ + XMP  (cytosol)
   Genes: vpr:Vpar_0363 or vpr:Vpar_0503 or fva:FV113G1_15010

3. IMP dehydrogenase, EC 1.1.1.205
   H2O + NAD + IMP <-> XMP + NADH + H+  (cytosol)
   Genes: vpr:Vpar_1054 or paen:P40081_30355 or bhl:Bache_0193 or pfu:PF0285

4. Xanthosine 5'-Phosphate Phosphohydrolase, EC 3.1.3.5
   H2O + XMP -> Xanthosine + Phosphate  (cytosol)
   Genes: vpr:Vpar_1049 or plw:D5F53_27860 or bana:BARAN1_0251 or bpf:BpOF4_05935 or lys:LBYS11_07040

5. Gmp Synthetase, EC 6.3.4.1, 6.3.5.2
   ATP + NH3 + XMP -> PPi + AMP + 3 H+ + GMP  (cytosol)
   Genes: vpr:Vpar_0181

6. Inosine-5'-Phosphate:Nadp+ Oxidoreductase (Aminating), EC 1.6.6.8, 1.7.1.7
   GMP + NADPH + 2 H+ -> IMP + NADP + NH3  (cytosol)
   Genes: vpr:Vpar_1301

7. 5'-AMP nucleotidase, EC 3.1.3.5, 3.1.3.99
   H2O + IMP <-> Inosine + Phosphate  (cytosol)
   Genes: vpr:Vpar_1049 or plw:D5F53_27860 or bana:BARAN1_0251 or bpf:BpOF4_05935 or lys:LBYS11_07040

8. ADENYLOSUCCINATE-SYNTHASE-RXN, EC 6.3.4.4
   GTP + L-Aspartate + IMP -> Adenylosuccinate + Phosphate + GDP + 2 H+  (cytosol)
   Genes: vpr:Vpar_1749

9. 6-N-(1,2-dicarboxyethyl)AMP AMP-lyase, EC 4.3.2.2
   Adenylosuccinate <-> AMP + Fumarate  (cytosol)
   Genes: vpr:Vpar_1753

10. 6-N-(1,2-Dicarboxyethyl)Amp Amp-Lyase, EC 4.3.2.2
   SAICAR <-> Fumarate + AICAR  (cytosol)
   Genes: vpr:Vpar_1753

11. 10-Formyltetrahydrofolate:5'-phosphoribosyl-5-amino-4-, EC 2.1.2.3
   10-Formyltetrahydrofolate + AICAR <-> FAICAR + Tetrahydrofolate  (cytosol)
   Genes: vpr:Vpar_0371

12. Phosphoribosylglycinamide Formyltransferase, EC 2.1.2.2
   10-Formyltetrahydrofolate + GAR <-> H+ + Tetrahydrofolate + N-Formyl-GAR  (cytosol)
   Genes: vpr:Vpar_0370

13. Phosphoribosylformylglycinamidine Synthase, EC 6.3.5.3
   N-Formyl-GAR + H2O + ATP + L-Glutamine -> 5'-Phosphoribosylformylglycinamidine + ADP + Phosphate + L-Glutamate + H+  (cytosol)
   Genes: vpr:Vpar_0361

14. Phosphoribosylformylglycinamidine Cyclo-Ligase, EC 6.3.3.1
   ATP + 5'-Phosphoribosylformylglycinamidine <-> AIR + ADP + Phosphate + H+  (cytosol)
   Genes: vpr:Vpar_0369

15. IMP 1,2-hydrolase (decyclizing), EC 2.1.2.3, 3.5.4.10
   FAICAR -> H2O + IMP  (cytosol)
   Genes: vpr:Vpar_0371

16. 5'-AMP nucleotidase, EC 3.1.3.5
   H2O + GMP <-> Guanosine + Phosphate  (cytosol)
   Genes: vpr:Vpar_1049 or plw:D5F53_27860 or bana:BARAN1_0251 or bpf:BpOF4_05935 or lys:LBYS11_07040

17. Guanylate Kinase, EC 2.7.4.8
   ATP + H+ + GMP <-> ADP + GDP  (cytosol)
   Genes: vpr:Vpar_0841

18. GMP synthase, EC 6.3.5.2
   H2O + ATP + L-Glutamine + XMP -> PPi + AMP + L-Glutamate + 3 H+ + GMP  (cytosol)
   Genes: vpr:Vpar_0181

19. Xanthine Dehydrogenase, EC 1.1.1.204, 1.17.1.4
   H2O + NAD + XAN <-> NADH + H+ + Urate  (cytosol)
   Genes: bsu:BSU32510 or mta:Moth_1999 or bsu:BSU32500 or mll:B1R94_23345

20. Urate,Nadh:Oxygen Oxidoreductase (5-Hydroxyisourate Forming), EC 1.14.13.113
   Urate + NADH + O2 + H+ -> 5-Hydroxyisourate + H2O + NAD  (cytosol)
   Genes: kgy:EHF36_08190

21. Hypoxanthine:Nad+ Oxidoreductase, EC 1.17.1.4
   H2O + NAD + HYXN <-> NADH + H+ + XAN  (cytosol)
   Genes: bsu:BSU32510 or mta:Moth_1999 or bsu:BSU32500 or mll:B1R94_23345

22. 3.6.4.9-RXN, EC 3.6.1.15, 3.6.1.3, 3.6.1.5
   H2O + ATP -> ADP + Phosphate + H+  (cytosol)
   Genes: gtl:EP073_03500 or tpaf:A3L08_08015 or dvl:Dvul_0060 or hpr:PARA_03980 or vpr:Vpar_0572 or elim:B2M23_06105 or dgi:Desgi_2932 or bana:BARAN1_1257 or aaxa:NCTC10138_00241 or amt:Amet_1139

23. 2'-Deoxyadenosine 5'-monophosphate phosphohydrolase, EC 3.1.3.5
   dAMP + H2O -> Deoxyadenosine + Phosphate  (cytosol)
   Genes: vpr:Vpar_0282 or vpr:Vpar_1049 or plw:D5F53_27860 or bana:BARAN1_0251 or bpf:BpOF4_05935 or lys:LBYS11_07040

24. 5-carboxyamino-1-(5-phospho-D-ribosyl)imidazole carboxymutase, EC 5.4.99.18
   5'-Phosphoribosyl-4-carboxy-5-aminoimidazole -> 5-phosphoribosyl-5-carboxyaminoimidazole + H+  (cytosol)
   Genes: vpr:Vpar_0366 or smul:SMUL_2298

25. XTP pyrophosphohydrolase, EC 3.6.1.-, 3.6.1.19, 3.6.1.66
   XTP + H2O -> PPi + 2 H+ + XMP  (cytosol)
   Genes: vdn:NCTC11831_00423 or gct:GC56T3_0826

26. GTP diphosphohydrolase (diphosphate-forming), EC 3.6.1.19, 3.6.1.8
   GTP + H2O -> PPi + 2 H+ + GMP  (cytosol)
   Genes: vdn:NCTC11831_00423 or gct:GC56T3_0826 or hpr:PARA_03980

27. 5'-Nucleotidase, EC 3.1.3.5
   H2O + AMP -> Adenosine + Phosphate  (cytosol)
   Genes: vpr:Vpar_1049 or plw:D5F53_27860 or bana:BARAN1_0251 or bpf:BpOF4_05935 or lys:LBYS11_07040

28. Sulfate Adenylyltransferase, EC 2.7.7.4
   APS + PPi -> Sulfate + ATP  (cytosol)
   Genes: bob:GN304_01215 or gur:Gura_3828 or bbt:BBta_6984 or rop:ROP_09870 or gao:A2G06_08380 or bgz:XH91_06245

29. Adenylylsulfate Kinase, EC 2.7.1.25
   ATP + APS <-> 3-phosphoadenylylsulfate + ADP + H+  (cytosol)
   Genes: bob:GN304_01215 or gur:Gura_3828 or bbt:BBta_6984 or rop:ROP_09870 or bgz:XH91_06245

30. Diphosphate 5-Phospho-Alpha-D-Ribosyltransferase, EC 2.4.2.22, 2.4.2.7, 2.4.2.8
   PRPP + Guanine -> PPi + H+ + GMP  (cytosol)
   Genes: vpr:Vpar_0363 or vpr:Vpar_0503 or syf:Synpcc7942_2454 or fva:FV113G1_15010

31. ADENPRIBOSYLTRAN-RXN, EC 2.4.2.7, 2.4.2.8
   PRPP + Adenine -> PPi + AMP + H+  (cytosol)
   Genes: vpr:Vpar_0503 or syf:Synpcc7942_2454

32. Gtp Diphosphokinase, EC 2.7.6.5
   ATP + GTP <-> AMP + 2 H+ + Guanosine 5'-triphosphate,3'-diphosphate  (cytosol)
   Genes: vpr:Vpar_1212

33. Guanosine-5'-Triphosphate,3'-Diphosphate Pyrophosphatase, EC 3.6.1.11, 3.6.1.40
   Guanosine 5'-triphosphate,3'-diphosphate + H2O -> Guanosine 3',5'-bis(diphosphate) + Phosphate + H+  (cytosol)
   Genes: vpr:Vpar_0501 or vpr:Vpar_0618 or tav:G4V39_10830 or vpr:Vpar_0619

34. Guanosine-3',5'-bis(diphosphate) 3'-pyrophosphohydrolase, EC 3.1.7.2
   H2O + Guanosine 3',5'-bis(diphosphate) -> PPi + GDP  (cytosol)
   Genes: vpr:Vpar_1212

35. ATP:carbamate phosphotransferase, EC 2.7.2.2
   ADP + 2 H+ + Carbamoylphosphate -> ATP + CO2 + NH3  (cytosol)
   Genes: vpr:Vpar_1269

36. ATP Pyrophosphatase, EC 3.6.1.8
   H2O + ATP -> PPi + AMP + 2 H+  (cytosol)
   Genes: hpr:PARA_03980

37. Adenylate Cyclase, Nucleus, EC 4.6.1.1
   ATP -> PPi + H+ + cAMP  (cytosol)
   Genes: bof:FQV39_14950 or lmay:DPV73_12440 or ter:Tery_3412 or aba:Acid345_2395 or lfs:HFV01_24045

38. Adenosine 3',5'-Phosphate 5'-Nucleotidohydrolase, Nucleus, EC 3.1.4.17, 3.1.4.53
   cAMP + H2O -> AMP + H+  (cytosol)
   Genes: nev:NTE_01099 or ccoh:SAMEA4530647_0482

39. Guanylate Cyclase, Nucleus, EC 4.6.1.1, 4.6.1.2
   GTP -> cGMP + PPi + H+  (cytosol)
   Genes: bof:FQV39_14950 or lmay:DPV73_12440 or ter:Tery_3412 or aba:Acid345_2395 or lfs:HFV01_24045

40. 2',3'-Cyclic GMP 3'-nucleotidohydrolase, EC 3.1.4.16
   2',3'-Cyclic GMP + H2O <-> Gp + H+  (cytosol)
   Genes: plw:D5F53_27860

41. 3'-nucleotidase (GMP), EC 3.1.3.6
   H2O + Gp -> Phosphate + Guanosine  (cytosol)
   Genes: plw:D5F53_27860

42. 2',3'-Cyclic AMP 3'-nucleotidohydrolase, EC 3.1.4.16
   2',3'-Cyclic AMP + H2O <-> 3'-AMP + H+  (cytosol)
   Genes: plw:D5F53_27860

43. 3'-Adenosine monophosphate phosphohydrolase, EC 3.1.3.6
   H2O + 3'-AMP -> Phosphate + Adenosine  (cytosol)
   Genes: plw:D5F53_27860

44. 1-(5'-Phosphoribosyl)-5-Amino-4-Imidazolecarboxamide:Pyrophosphate Phosphoribosyltransferase, EC 2.4.2.7
   5-Amino-4-imidazolecarboxyamide + PRPP -> AICAR + PPi + H+  (cytosol)
   Genes: syf:Synpcc7942_2454

45. GTP:pyruvate 2-O-phosphotransferase, EC 2.7.1.40
   GDP + Phosphoenolpyruvate + H+ <-> Pyruvate + GTP  (cytosol)
   Genes: vpr:Vpar_1405

46. dATP:pyruvate O2-phosphotransferase, EC 2.7.1.40
   dGDP + Phosphoenolpyruvate + H+ <-> Pyruvate + dGTP  (cytosol)
   Genes: vpr:Vpar_1405

47. dATP:pyruvate 2-O-phosphotransferase, EC 2.7.1.40
   dADP + Phosphoenolpyruvate + H+ <-> dATP + Pyruvate  (cytosol)
   Genes: vpr:Vpar_1405

48. Dadp Phosphotransferase, EC 2.7.4.6
   ATP + dADP <-> ADP + dATP  (cytosol)
   Genes: vdn:NCTC11831_01044

49. 2'-Deoxyguanosine 5'-triphosphate diphosphohydrolase, EC 3.6.1.-, 3.6.1.19
   dGTP + H2O -> PPi + 2 H+ + dGMP  (cytosol)
   Genes: vdn:NCTC11831_00423 or gct:GC56T3_0826

50. 2'-Deoxyguanosine 5'-monophosphate phosphohydrolase, EC 3.1.3.5
   dGMP + H2O -> Deoxyguanosine + Phosphate  (cytosol)
   Genes: vpr:Vpar_0282 or vpr:Vpar_1049 or plw:D5F53_27860 or bana:BARAN1_0251 or bpf:BpOF4_05935 or lys:LBYS11_07040

51. dGTP triphosphohydrolase, EC 3.1.5.1
   H2O + dGTP <-> Deoxyguanosine + H+ + Triphosphate  (cytosol)
   Genes: vpr:Vpar_1058

52. Dgmp Phosphotransferase, EC 2.7.4.12, 2.7.4.8
   ATP + H+ + dGMP <-> ADP + dGDP  (cytosol)
   Genes: vpr:Vpar_0841

53. Dgdp Phosphotransferase, EC 2.7.4.6
   ATP + dGDP <-> ADP + dGTP  (cytosol)
   Genes: vdn:NCTC11831_01044

54. 2'-Deoxyguanosine 5'-diphosphate:oxidized-thioredoxin, EC 1.17.4.1
   GDP + trdrd <-> H2O + dGDP + trdox  (cytosol)
   Genes: vdn:NCTC11831_01772 or roc:HF520_04790 or vdn:NCTC11831_01771

55. 2'-Deoxyadenosine 5'-diphosphate:oxidized-thioredoxin, EC 1.17.4.1
   ADP + trdrd <-> H2O + dADP + trdox  (cytosol)
   Genes: vdn:NCTC11831_01772 or roc:HF520_04790 or vdn:NCTC11831_01771

56. Atp:Damp Phosphotransferase, EC 2.7.4.11, 2.7.4.3
   ATP + H+ + dAMP <-> ADP + dADP  (cytosol)
   Genes: vpr:Vpar_1473

57. Adenine aminohydrolase, EC 3.5.4.2
   H2O + H+ + Adenine <-> NH3 + HYXN  (cytosol)
   Genes: acin:CBP34_04590

58. Hypoxanthine Phosphoribosyltransferase, EC 2.4.2.8
   HYXN + PRPP -> PPi + H+ + IMP  (cytosol)
   Genes: vpr:Vpar_0503

59. APS:ATP adenylyltransferase, EC 2.7.7.53
   ATP + APS -> AppppA + Sulfate + H+  (cytosol)
   Genes: erd:G7062_09790

60. ADP:ATP adenylyltransferase, EC 2.7.7.53
   ATP + ADP -> Phosphate + H+ + AppppA  (cytosol)
   Genes: erd:G7062_09790

61. Adenylokinase, EC 2.7.4.3
   ATP + AMP + H+ <-> 2 ADP  (cytosol)
   Genes: vpr:Vpar_1473

62. ATP:IDP phosphotransferase, EC 2.7.4.6
   IDP + ATP <-> ADP + ITP  (cytosol)
   Genes: vdn:NCTC11831_01044

63. Inosine 5'-triphosphate pyrophosphohydrolase, EC 3.6.1.-, 3.6.1.19, 3.6.1.8
   ITP + H2O -> PPi + 2 H+ + IMP  (cytosol)
   Genes: vdn:NCTC11831_00423 or gct:GC56T3_0826 or hpr:PARA_03980

64. ATP:ADP phosphatransferase
   ->
   Genes: vdn:NCTC11831_01044 Closed in the default model.

65. Gdp Phosphotransferase, EC 2.7.4.6
   ATP + GDP <-> ADP + GTP  (cytosol)
   Genes: vdn:NCTC11831_01044

66. Atp:Didp Phosphotransferase, EC 2.7.4.6
   dIDP + ATP <-> dITP + ADP  (cytosol)
   Genes: vdn:NCTC11831_01044

67. 2'-Deoxyinosine-5'-triphosphate pyrophosphohydrolase, EC 3.6.1.-, 3.6.1.19
   dITP + H2O -> dIMP + PPi + 2 H+  (cytosol)
   Genes: vdn:NCTC11831_00423 or gct:GC56T3_0826

68. Adp-Ribose Pyrophosphatase, EC 3.6.1.-, 3.6.1.13, 3.6.1.21
   ADPribose + H2O -> AMP + 2 H+ + ribose-5-phosphate  (cytosol)
   Genes: vpr:Vpar_0772

69. Phosphoribosylaminoimidazole-Succinocarboxamide Synthetase, EC 6.3.2.6
   ATP + L-Aspartate + 5'-Phosphoribosyl-4-carboxy-5-aminoimidazole -> ADP + Phosphate + 2 H+ + SAICAR  (cytosol)
   Genes: vpr:Vpar_0367

70. Glutamine Ribosylpyrophosphate 5-Phosphate Amidotransferase, EC 2.4.2.14
   H2O + L-Glutamine + PRPP -> PPi + L-Glutamate + H+ + 5-Phosphoribosylamine  (cytosol)
   Genes: vpr:Vpar_0368

71. Phosphoribosylglycinamide Synthetase, EC 6.3.4.13
   5-Phosphoribosylamine + ATP + Glycine -> GAR + ADP + Phosphate + H+  (cytosol)
   Genes: vpr:Vpar_0372 or mtw:CQW49_04980

72. Ribose-5-phosphate:ammonia ligase (ADP-forming), EC 6.3.4.7
   ATP + NH3 + alpha-D-Ribose 5-phosphate -> ADP + Phosphate + H+ + 5-Phosphoribosylamine  (cytosol)

Subsystem: Purine metabolism